One subsystem of Path2Models BMID000000141742, a genome-scale metabolic model of Escherichia coli O157:H7 (strain EC4115 / EHEC): 34 reactions and 46 genes.
The model assigns no subsystems; reactions are grouped by the KEGG pathway of their KEGG reaction, so a group may be only a fragment of its pathway. Arrows are two-way because the pipeline did not curate directions.

1. alpha-D-Glucose 6-phosphate ketol-isomerase, EC 5.3.1.9
   beta-D-fructofuranose 6-phosphate(2-) ⇌ alpha-D-glucose 6-phosphate(2-)  (intracellular)
   Genes: ECH74115_5504 or MetaCyc_GHOB_5478_MONOMER

2. alpha-D-Glucose 1-phosphate 1,6-phosphomutase, EC 5.4.2.10, 5.4.2.2, 5.4.2.5, 5.4.2.6, 5.4.2.8
   alpha-D-glucose 6-phosphate(2-) ⇌ alpha-D-glucose 1-phosphate(2-)  (intracellular)
   Genes: ECH74115_0783 or MetaCyc_GHOB_779_MONOMER

3. UTP:alpha-D-glucose-1-phosphate uridylyltransferase, EC 2.7.7.9
   H(+) + diphosphate(3-) + UDP-D-glucose(2-) ⇌ H(+) + UTP (3-) + alpha-D-glucose 1-phosphate(2-)  (intracellular)
   Genes: ECH74115_1721 or ECH74115_2975 or MetaCyc_GHOB_2968_MONOMER or MetaCyc_GHOB_1717_MONOMER

4. UDP-glucose glucophosphohydrolase, EC 3.6.1.45, 3.6.1.8, 3.6.1.9
   H2O + UDP-D-glucose(2-) ⇌ 2 H(+) + UMP(2-) + alpha-D-glucose 1-phosphate(2-)  (intracellular)
   Genes: ECH74115_4041

5. ATP:alpha-D-glucose-1-phosphate adenylyltransferase, EC 2.7.7.27
   H(+) + ATP + alpha-D-glucose 1-phosphate(2-) ⇌ diphosphate(3-) + ADP-D-glucose  (intracellular)
   Genes: ECH74115_4742 or MetaCyc_GHOB_4723_MONOMER

6. ADP-glucose:1,4-alpha-D-glucan 4-alpha-D-glucosyltransferase, EC 2.4.1.21
   linear maltodextrin + ADP ⇌ ADP-D-glucose + linear maltodextrin  (intracellular)
   Genes: ECH74115_4741

7. 1,4-alpha-D-Glucan:1,4-alpha-D-glucan 6-alpha-D-(1,4-alpha-D-glucano)-transferase, EC 2.4.1.18
   linear maltodextrin ⇌ starch  (intracellular)
   Genes: ECH74115_4744

8. 1,4-alpha-D-Glucan glucanohydrolase, EC 3.2.1.1
   starch ⇌ starch + H2O  (intracellular)
   Genes: ECH74115_2702 or ECH74115_4947

9. 1,4-alpha-D-Glucan:orthophosphate alpha-D-glucosyltransferase, EC 2.4.1.1
   linear maltodextrin + alpha-D-glucose 1-phosphate(2-) ⇌ starch + phosphate  (intracellular)
   Genes: ECH74115_4724 or ECH74115_4740

10. R09995
   alpha,alpha-trehalose ⇌ starch  (intracellular)
   Genes: ECH74115_4743

11. 1,4-alpha-D-Glucan:1,4-alpha-D-glucan 4-alpha-D-glycosyltransferase, EC 2.4.1.25
   maltose ⇌ D-glucopyranose + linear maltodextrin  (intracellular)
   Genes: ECH74115_4723 or ECH74115_0480 or ECH74115_5324

12. alpha,alpha-Trehalose-6-phosphate phosphoglucohydrolase, EC 3.2.1.122, 3.2.1.93
   H2O + alpha,alpha-trehalose 6-phosphate(2-) ⇌ D-glucopyranose + beta-D-glucose 6-phosphate(2-)  (intracellular)
   Genes: ECH74115_5112 or ECH74115_5761

13. beta-D-Glucose 1-phosphate 1,6-phosphomutase, EC 5.4.2.6
   beta-D-glucose 1-phosphate(2-) ⇌ beta-D-glucose 6-phosphate(2-)  (intracellular)
   Genes: ECH74115_1962 or MetaCyc_GHOB_1957_MONOMER

14. Maltose-6'-phosphate 6-phosphoglucohydrolase, EC 3.2.1.122
   H2O + maltose 6'-phosphate(2-) ⇌ D-glucopyranose + beta-D-glucose 6-phosphate(2-)  (intracellular)
   Genes: ECH74115_5112

15. alpha,alpha-trehalose glucohydrolase, EC 3.2.1.28
   alpha,alpha-trehalose + H2O ⇌ 2 D-glucopyranose  (intracellular)
   Genes: ECH74115_4882

16. D-Glucose-1-phosphate:D-glucose-1-phosphate 6-phosphotransferase, EC 2.7.1.41
   alpha-D-glucose 1,6-bisphosphate(4-) + alpha-D-glucose ⇌ 2 alpha-D-glucose 1-phosphate(2-)  (intracellular)
   Genes: ECH74115_1240

17. ATP:alpha-D-glucose 6-phosphotransferase, EC 2.7.1.1, 2.7.1.2
   H(+) + alpha-D-glucose 6-phosphate(2-) + ADP ⇌ ATP + alpha-D-glucose  (intracellular)
   Genes: ECH74115_3620

18. sucrose alpha-glucohydrolase, EC 3.2.1.20, 3.2.1.21, 3.2.1.22, 3.2.1.26, 3.2.1.48
   sucrose + H2O ⇌ beta-D-fructofuranose + alpha-D-glucose  (intracellular)
   Genes: ECH74115_0480 or ECH74115_5324 or ECH74115_3594

19. D-Glucoside glucohydrolase, EC 3.2.1.21
   H2O + D-glucoside ⇌ a primary alcohol + alpha-D-glucose  (intracellular)
   Genes: ECH74115_3257

20. maltose glucohydrolase, EC 3.2.1.20
   maltose + H2O ⇌ 2 alpha-D-glucose  (intracellular)
   Genes: ECH74115_0480 or ECH74115_5324 or ECH74115_4723

21. alpha-D-Glucose 6-phosphate phosphohydrolase, EC 3.1.3.9
   H2O + alpha-D-glucose 6-phosphate(2-) ⇌ phosphate + alpha-D-glucose  (intracellular)
   Genes: ECH74115_3620

22. ATP:D-fructose 6-phosphotransferase, EC 2.7.1.1, 2.7.1.4
   H(+) + ADP + beta-D-fructofuranose 6-phosphate(2-) ⇌ beta-D-fructofuranose + ATP  (intracellular)
   Genes: ECH74115_0469 or ECH74115_3592 or MetaCyc_GHOB_465_MONOMER

23. Sucrose 6-phosphate fructohydrolase, EC 3.2.1.26, 3.2.1.-
   H2O + Sucrose 6-phosphate ⇌ beta-D-fructofuranose + alpha-D-glucose 6-phosphate(2-)  (intracellular)
   Genes: ECH74115_3594

24. UDPglucose:D-glucose-6-phosphate 1-alpha-D-glucosyltransferase, EC 2.4.1.15
   H(+) + UDP + alpha,alpha-trehalose 6-phosphate(2-) ⇌ alpha-D-glucose 6-phosphate(2-) + UDP-D-glucose(2-)  (intracellular)
   Genes: ECH74115_2633 or MetaCyc_GHOB_2627_MONOMER

25. UDP-glucose:NAD+ 6-oxidoreductase, EC 1.1.1.22
   H2O + UDP-D-glucose(2-) + 2 NAD(+) ⇌ 3 H(+) + 2 NADH(2-) + UDP-alpha-D-glucuronate(3-)  (intracellular)
   Genes: ECH74115_2961 or MetaCyc_GHOB_2954_MONOMER

26. UDP-glucose:glycogen 4-alpha-D-glucosyltransferase, EC 2.4.1.12
   UDP + Cellulose ⇌ UDP-D-glucose(2-) + Cellulose  (intracellular)
   Genes: ECH74115_4898

27. 1,4-beta-D-Glucan glucohydrolase, EC 3.2.1.21
   H2O + Cellulose ⇌ beta-D-glucose + Cellulose  (intracellular)
   Genes: ECH74115_3257

28. cellobiose glucohydrolase, EC 3.2.1.21
   H2O + cellobiose ⇌ 2 beta-D-glucose  (intracellular)
   Genes: ECH74115_3257

29. 1,4-(1,3;1,4)-beta-D-Glucan 4-glucanohydrolase, EC 3.2.1.4, 3.2.1.91
   H2O + Cellulose ⇌ cellobiose + Cellulose  (intracellular)
   Genes: ECH74115_4896

30. Pectin pectylhydrolase, EC 3.1.1.11
   H2O + a pectin ⇌ methanol + Pectate  (intracellular)
   Genes: ECH74115_0876

31. Trehalose-6-phosphate phosphohydrolase, EC 3.1.3.12
   H2O + alpha,alpha-trehalose 6-phosphate(2-) ⇌ alpha,alpha-trehalose + phosphate  (intracellular)
   Genes: ECH74115_2634 or MetaCyc_GHOB_2628_MONOMER

32. R02780, EC 2.7.1.69
   2 H(+) + alpha,alpha-trehalose 6-phosphate(2-) + Protein histidine ⇌ alpha,alpha-trehalose + Protein N(pi)-phospho-L-histidine  (intracellular)
   Genes: ECH74115_3648 or ECH74115_5762

33. Protein-N(pai)-phosphohistidine:sugar N(pai)-phosphotransferase, EC 2.7.1.69
   2 H(+) + maltose 6'-phosphate(2-) + Protein histidine ⇌ maltose + Protein N(pi)-phospho-L-histidine  (intracellular)
   Genes: ECH74115_2333 or ECH74115_3648

34. sucrose-6F-phosphate phosphohydrolase, EC 3.1.3.24
   sucrose + phosphate ⇌ sucrose 6(F)-phosphate(2-) + H2O  (intracellular)
   Genes: MetaCyc_GHOB_3586_MONOMER

Subsystem: Starch and sucrose metabolism